A KEGG organism pathway
Organism: Acinetobacter baumannii AB0057 (Prokaryotes > Bacteria > other Gammaproteobacteria > Acinetobacter)
Derived from the reference map by orthology, which does not show that the pathway is active here.

## Reaction sequence 1 (genes listed for only part of it)
(1) D-Glyceraldehyde 3-phosphate + Pyruvate <=> 1-Deoxy-D-xylulose 5-phosphate. Pyruvate + D-Glyceraldehyde 3-phosphate <=> 1-Deoxy-D-xylulose 5-phosphate + CO2 (R05636, EC 2.2.1.7). Catalysed by 1-deoxy-D-xylulose-5-phosphate synthase: AB57_3558.
(2) 1-Deoxy-D-xylulose 5-phosphate => 2-C-Methyl-D-erythritol 4-phosphate. 2-C-Methyl-D-erythritol 4-phosphate + NADP+ <=> 1-Deoxy-D-xylulose 5-phosphate + NADPH + H+ (R05688, EC 1.1.1.267). Catalysed by 1-deoxy-D-xylulose-5-phosphate reductoisomerase: AB57_2316.
(3) 2-C-Methyl-D-erythritol 4-phosphate => 4-(Cytidine 5'-diphospho)-2-C-methyl-D-erythritol. 2-C-Methyl-D-erythritol 4-phosphate + CTP <=> 4-(Cytidine 5'-diphospho)-2-C-methyl-D-erythritol + Diphosphate (R05633, EC 2.7.7.60). Catalysed by 2-C-methyl-D-erythritol 4-phosphate cytidylyltransferase: AB57_2227.
(4) 4-(Cytidine 5'-diphospho)-2-C-methyl-D-erythritol => 2-Phospho-4-(cytidine 5'-diphospho)-2-C-methyl-D-erythritol. 4-(Cytidine 5'-diphospho)-2-C-methyl-D-erythritol + ATP <=> 2-Phospho-4-(cytidine 5'-diphospho)-2-C-methyl-D-erythritol + ADP (R05634, EC 2.7.1.148). Catalysed by 4-diphosphocytidyl-2-C-methyl-D-erythritol kinase: AB57_0883.
(5) 2-Phospho-4-(cytidine 5'-diphospho)-2-C-methyl-D-erythritol => 2-C-Methyl-D-erythritol 2,4-cyclodiphosphate. 2-Phospho-4-(cytidine 5'-diphospho)-2-C-methyl-D-erythritol <=> 2-C-Methyl-D-erythritol 2,4-cyclodiphosphate + CMP (R05637, EC 4.6.1.12). Catalysed by 2-C-methyl-D-erythritol 2,4-cyclodiphosphate synthase: AB57_2327.
(6) 2-C-Methyl-D-erythritol 2,4-cyclodiphosphate => 1-Hydroxy-2-methyl-2-butenyl 4-diphosphate. 2-C-Methyl-D-erythritol 2,4-cyclodiphosphate + 2 Reduced ferredoxin <=> 1-Hydroxy-2-methyl-2-butenyl 4-diphosphate + H2O + 2 Oxidized ferredoxin (R08689, EC 1.17.7.1). Catalysed by (E)-4-hydroxy-3-methylbut-2-enyl-diphosphate synthase: AB57_0604. Alternatively: 1-Hydroxy-2-methyl-2-butenyl 4-diphosphate + H2O + Oxidized flavodoxin <=> 2-C-Methyl-D-erythritol 2,4-cyclodiphosphate + Reduced flavodoxin (R10859, EC 1.17.7.3). Catalysed by (E)-4-hydroxy-3-methylbut-2-enyl-diphosphate synthase: AB57_0604.
(7) 1-Hydroxy-2-methyl-2-butenyl 4-diphosphate => Isopentenyl diphosphate. 1-Hydroxy-2-methyl-2-butenyl 4-diphosphate + 2 Reduced ferredoxin + 2 H+ <=> Isopentenyl diphosphate + 2 Oxidized ferredoxin + H2O (R05884, EC 1.17.7.4). Catalysed by 4-hydroxy-3-methylbut-2-en-1-yl diphosphate reductase: AB57_3626.
(8) Isopentenyl diphosphate <=> Dimethylallyl diphosphate. Reaction R01123. No gene is listed for this step.

## Reaction sequence 2 (genes listed for only part of it)
(1) Dimethylallyl diphosphate + Isopentenyl diphosphate => Geranyl diphosphate. Dimethylallyl diphosphate + Isopentenyl diphosphate <=> Diphosphate + Geranyl diphosphate (R01658, EC 2.5.1.1). Catalysed by farnesyl diphosphate synthase: AB57_3182.
(2) Geranyl diphosphate + Isopentenyl diphosphate => trans,trans-Farnesyl diphosphate. Geranyl diphosphate + Isopentenyl diphosphate <=> Diphosphate + trans,trans-Farnesyl diphosphate (R02003, EC 2.5.1.10). Catalysed by farnesyl diphosphate synthase: AB57_3182.
(3) trans,trans-Farnesyl diphosphate + Isopentenyl diphosphate => Geranylgeranyl diphosphate. Reaction R02061. No gene is listed for this step.

## Further reactions
Acetyl-CoA <=> Acetoacetyl-CoA. 2 Acetyl-CoA <=> CoA + Acetoacetyl-CoA (R00238, EC 2.3.1.9). Catalysed by acetyl-CoA C-acetyltransferase: AB57_3356, AB57_3346, AB57_1960, AB57_2383.
1-Hydroxy-2-methyl-2-butenyl 4-diphosphate => Dimethylallyl diphosphate. Dimethylallyl diphosphate + 2 Oxidized ferredoxin + H2O <=> 1-Hydroxy-2-methyl-2-butenyl 4-diphosphate + 2 Reduced ferredoxin + 2 H+ (R08210, EC 1.17.7.4). Catalysed by 4-hydroxy-3-methylbut-2-en-1-yl diphosphate reductase: AB57_3626.
trans,trans-Farnesyl diphosphate => di-trans,poly-cis-Undecaprenyl diphosphate. trans,trans-Farnesyl diphosphate + 8 Isopentenyl diphosphate <=> di-trans,poly-cis-Undecaprenyl diphosphate + 8 Diphosphate (R06447, EC 2.5.1.31). Catalysed by undecaprenyl diphosphate synthase: AB57_2318.
trans,trans-Farnesyl diphosphate => all-trans-Octaprenyl diphosphate. trans,trans-Farnesyl diphosphate + 5 Isopentenyl diphosphate <=> all-trans-Octaprenyl diphosphate + 5 Diphosphate (R09248, EC 2.5.1.90). Catalysed by octaprenyl-diphosphate synthase: AB57_3153.

This pathway is Terpenoid backbone biosynthesis - Acinetobacter baumannii AB0057.
KEGG pathway abn00900
Class: Metabolism > Metabolism of terpenoids and polyketides

Terpenoids, also known as isoprenoids, are a large class of natural products consisting of isoprene (C5) units. There are two biosynthetic pathways, the mevalonate pathway and the non-mevalonate pathway or the MEP/DOXP pathway, for the terpenoid building blocks: isopentenyl diphosphate (IPP) and dimethylallyl diphosphate (DMAPP). The action of prenyltransferases then generates higher-order building blocks: geranyl diphosphate (GPP), farsenyl diphosphate (FPP), and geranylgeranyl diphosphate (GGPP), which are the precursors of monoterpenoids (C10), sesquiterpenoids (C15), and diterpenoids (C20), respectively. Condensation of these building blocks gives rise to the precursors of sterols (C30) and carotenoids (C40). The MEP/DOXP pathway is absent in higher animals and fungi, but in green plants the MEP/DOXP and mevalonate pathways co-exist in separate cellular compartments. The MEP/DOXP pathway, operating in the plastids, is responsible for the formation of essential oil monoterpenes and linalyl acetate, some sesquiterpenes, diterpenes, and carotenoids and phytol. The mevalonate pathway, operating in the cytosol, gives rise to triterpenes, sterols, and most sesquiterpenes.
